One subsystem of AGORA2 Acinetobacter guillouiae NIPH 991, a genome-scale metabolic model of Acinetobacter guillouiae NIPH 991, version 2.01: 8 reactions and 10 genes.

reaction | equation | compartment | EC | gene rule | PMID
Acetoacetyl Coenzyme A:Acetate Coa-Transferase | Acetoacetate + ATP + CoA → Acetoacetyl-CoA + AMP + Diphosphate | cytosol | 6.2.1.16 | F964_RS06590 or ((F964_RS11755 or F964_RS06590 or F964_RS00150) and unknown gene) | -
Acetate Coenzyme A Ligase (ADP-Forming) | ATP + CoA + Propionate → ADP + phosphate + Propanoyl-CoA | cytosol | 6.2.1.13 | F964_RS22305 and unknown gene | -
2-Methylcitrate Synthase | H2O + Oxaloacetate + Propanoyl-CoA → 2-methylcitrate(3-) + CoA + H+ | cytosol | 2.3.3.5 | F964_RS14655 | -
2-methylcitrate dehydratase | 2-methylcitrate(3-) → (Z)-but-2-ene-1,2,3-tricarboxylate + H2O | cytosol | 4.2.1.79 | F964_RS08230 | -
2-Methylisocitrate Dehydratase | (Z)-but-2-ene-1,2,3-tricarboxylate + H2O ⇌ (2S,3R)-3-hydroxybutane-1,2,3-tricarboxylate | cytosol | 4.2.1.99 | F964_RS14165 | -
methylisocitrate lyase | (2S,3R)-3-hydroxybutane-1,2,3-tricarboxylate ⇌ Pyruvate + Succinate | cytosol | 4.1.3.30 | F964_RS14650 | -
Phosphate acetyltransferase | phosphate + Propanoyl-CoA → CoA + Propanoyl phosphate | cytosol | 2.3.1.8 | F964_RS07360 | -
Propionate kinase | ADP + Propanoyl phosphate ⇌ ATP + Propionate | cytosol | 2.7.2.1 | F964_RS07365 | -

Genes: F964_RS06590, F964_RS11755, F964_RS00150, F964_RS22305, F964_RS08230, F964_RS14650, F964_RS14655, F964_RS14165, F964_RS07365, F964_RS07360

Subsystem: Propanoate metabolism